KBase model GCF_000015745.1: Purine metabolism
Organism: Geobacillus thermodenitrificans NG80-2
44 reactions and 35 genes.
The model file names no subsystems; reactions are grouped by the subsystem or pathway that their identifiers have in BiGG, VMH, KEGG or MetaCyc, so a group may be only a fragment of its pathway.

1. inosine:phosphate alpha-D-ribosyltransferase, EC 2.4.2.1, 2.4.2.15
   Phosphate + Inosine ⇌ HYXN + Ribose 1-phosphate  (cytosol)
   Genes: GTNG_RS07520 and GTNG_RS11640
   KEGG R01863

2. IMP:diphosphate phospho-D-ribosyltransferase, EC 2.4.2.8
   PRPP + HYXN → PPi + H+ + IMP  (cytosol)
   Genes: GTNG_RS00375
   KEGG R01132

3. IMP:L-aspartate ligase (GDP-forming), EC 6.3.4.4
   GTP + L-Aspartate + IMP → Phosphate + GDP + 2 H+ + Adenylosuccinate  (cytosol)
   Genes: GTNG_RS17470
   KEGG R01135

4. N6-(1,2-dicarboxyethyl)AMP AMP-lyase (fumarate-forming), EC 4.3.2.2
   Adenylosuccinate ⇌ AMP + Fumarate  (cytosol)
   Genes: GTNG_RS01460
   KEGG R01083

5. 1-(5'-Phosphoribosyl)-5-amino-4-(N-succinocarboxamide)-imidazole AMP-lyase, EC 4.3.2.2
   SAICAR ⇌ H+ + Fumarate + AICAR  (cytosol)
   Genes: GTNG_RS01460
   KEGG R04559

6. 10-Formyltetrahydrofolate:5'-phosphoribosyl-5-amino-4-imidazolecarboxamide formyltransferase, EC 2.1.2.3
   10-Formyltetrahydrofolate + AICAR ⇌ Tetrahydrofolate + FAICAR  (cytosol)
   Genes: GTNG_RS01500
   KEGG R04560

7. 10-Formyltetrahydrofolate:5'-phosphoribosylglycinamide formyltransferase, EC 2.1.2.2
   10-Formyltetrahydrofolate + GAR ⇌ H+ + Tetrahydrofolate + N-Formyl-GAR  (cytosol)
   Genes: GTNG_RS01495
   KEGG R04325

8. 5'-Phosphoribosylformylglycinamide:L-glutamine amido-ligase (ADP-forming), EC 6.3.5.3
   H2O + ATP + L-Glutamine + N-Formyl-GAR → ADP + Phosphate + L-Glutamate + H+ + 5'-Phosphoribosylformylglycinamidine  (cytosol)
   Genes: GTNG_RS01475 and GTNG_RS01480 and GTNG_RS01470
   KEGG R04463

9. 2-(Formamido)-N1-(5-phosphoribosyl)acetamidine cyclo-ligase (ADP-forming), EC 6.3.3.1
   ATP + 5'-Phosphoribosylformylglycinamidine ⇌ ADP + Phosphate + H+ + AIR  (cytosol)
   Genes: GTNG_RS01490
   KEGG R04208

10. IMP 1,2-hydrolase (decyclizing), EC 2.1.2.3, 3.5.4.10
   H2O + IMP ⇌ FAICAR  (cytosol)
   Genes: GTNG_RS01500
   KEGG R01127

11. IMP:NAD+ oxidoreductase, EC 1.1.1.205
   H2O + NAD + IMP ⇌ NADH + H+ + XMP  (cytosol)
   Genes: GTNG_RS00075
   KEGG R01130

12. Xanthosine-5'-phosphate:L-glutamine amido-ligase (AMP-forming), EC 6.3.5.2
   H2O + ATP + L-Glutamine + XMP → PPi + AMP + L-Glutamate + 3 H+ + GMP  (cytosol)
   KEGG R01231

13. ATP:GMP phosphotransferase, EC 2.7.4.8
   ATP + H+ + GMP ⇌ ADP + GDP  (cytosol)
   Genes: GTNG_RS05520
   KEGG R00332

14. hypoxanthine:NAD+ oxidoreductase, EC 1.17.1.4
   H2O + NAD + HYXN ⇌ NADH + H+ + XAN  (cytosol)
   Genes: GTNG_RS02040 or GTNG_RS02035 or GTNG_RS02030
   KEGG R01768

15. xanthine:NAD+ oxidoreductase, EC 1.1.1.204, 1.17.1.4
   H2O + NAD + XAN → NADH + H+ + Urate  (cytosol)
   Genes: GTNG_RS02040 and GTNG_RS02030 and GTNG_RS02035
   KEGG R02103

16. XMP:pyrophosphate phosphoribosyltransferase, EC 2.4.2.22, 2.4.2.8
   PRPP + XAN → PPi + H+ + XMP  (cytosol)
   Genes: GTNG_RS00375 or GTNG_RS07375
   KEGG R02142

17. Xanthosine:orthophosphate ribosyltransferase, EC 2.4.2.-, 2.4.2.1
   Phosphate + Xanthosine ⇌ XAN + Ribose 1-phosphate  (cytosol)
   Genes: GTNG_RS07520 and GTNG_RS11640
   KEGG R02297

18. guanosine:phosphate alpha-D-ribosyltransferase, EC 2.4.2.1, 2.4.2.15
   Phosphate + Guanosine ⇌ Guanine + Ribose 1-phosphate  (cytosol)
   Genes: GTNG_RS07520 and GTNG_RS11640
   KEGG R02147

19. GMP:diphosphate 5-phospho-alpha-D-ribosyltransferase, EC 2.4.2.22, 2.4.2.7, 2.4.2.8
   PRPP + Guanine → PPi + H+ + GMP  (cytosol)
   Genes: GTNG_RS00375
   KEGG R01229

20. Deoxyguanosine:orthophosphate ribosyltransferase, EC 2.4.2.1, 2.4.2.4
   Phosphate + Deoxyguanosine ⇌ Guanine + deoxyribose-1-phosphate  (cytosol)
   Genes: GTNG_RS07520 and GTNG_RS11640
   KEGG R01969

21. Deoxyadenosine:orthophosphate ribosyltransferase, EC 2.4.2.1
   Phosphate + Deoxyadenosine ⇌ Adenine + deoxyribose-1-phosphate  (cytosol)
   Genes: GTNG_RS07520 and GTNG_RS11640
   KEGG R02557

22. Adenine aminohydrolase, EC 3.5.4.2
   H2O + H+ + Adenine → NH3 + HYXN  (cytosol)
   Genes: GTNG_RS09840 and GTNG_RS01515
   KEGG R01244

23. Deoxyinosine:orthophosphate ribosyltransferase, EC 2.4.2.1, 2.4.2.4
   Phosphate + Deoxyinosine ⇌ HYXN + deoxyribose-1-phosphate  (cytosol)
   Genes: GTNG_RS07520 and GTNG_RS11640
   KEGG R02748

24. AMP:diphosphate phospho-D-ribosyltransferase, EC 2.4.2.7, 2.4.2.8
   PRPP + Adenine → PPi + AMP + H+  (cytosol)
   Genes: GTNG_RS12940
   KEGG R00190

25. Adenosine:phosphate alpha-D-ribosyltransferase, EC 2.4.2.1
   Phosphate + Adenosine ⇌ Adenine + Ribose 1-phosphate  (cytosol)
   Genes: GTNG_RS07520 and GTNG_RS11640
   KEGG R01561

26. ATP:AMP phosphotransferase, EC 2.7.4.3
   ATP + AMP + H+ ⇌ 2 ADP  (cytosol)
   Genes: GTNG_RS00765
   KEGG R00127

27. 1-(5-Phospho-D-ribosyl)-5-amino-4-imidazolecarboxylate carboxy-lyase, EC 4.1.1.21
   H+ + 5'-Phosphoribosyl-4-carboxy-5-aminoimidazole → CO2 + AIR  (cytosol)
   Genes: (GTNG_RS01455 and GTNG_RS01450) or GTNG_RS01455 or GTNG_RS01450
   KEGG R04209

28. rxn04457
   5-Hydroxy-2-oxo-4-ureido-2,5-dihydro-1H-imidazole-5-carboxylate → CO2 + (R)-Allantoin  (cytosol)
   KEGG R06605

29. 5-phosphoribosylamine:diphosphate phospho-alpha-D-ribosyltransferase (glutamate-amidating), EC 2.4.2.14
   H2O + L-Glutamine + PRPP → PPi + L-Glutamate + H+ + 5-Phosphoribosylamine  (cytosol)
   Genes: GTNG_RS01485
   KEGG R01072

30. 5-Phospho-D-ribosylamine:glycine ligase (ADP-forming), EC 6.3.4.13
   ATP + Glycine + 5-Phosphoribosylamine → ADP + Phosphate + H+ + GAR  (cytosol)
   Genes: GTNG_RS01505
   KEGG R04144

31. ATP:GDP phosphotransferase, EC 2.7.4.6
   ATP + GDP ⇌ ADP + GTP  (cytosol)
   Genes: GTNG_RS11140
   KEGG R00330

32. ATP:(d)GMP phosphotransferase, EC 2.7.4.12, 2.7.4.8
   ATP + H+ + dGMP ⇌ ADP + dGDP  (cytosol)
   Genes: GTNG_RS05520
   KEGG R02090

33. ATP:dGDP phosphotransferase, EC 2.7.4.6
   ATP + dGDP ⇌ ADP + dGTP  (cytosol)
   Genes: GTNG_RS11140
   KEGG R01857

34. 1-(5-Phosphoribosyl)-5-amino-4-carboxyimidazole:L-aspartate ligase (ADP-forming), EC 6.3.2.6
   ATP + L-Aspartate + 5'-Phosphoribosyl-4-carboxy-5-aminoimidazole → ADP + Phosphate + H+ + SAICAR  (cytosol)
   Genes: GTNG_RS01465
   KEGG R04591

35. ATP:IDP phosphotransferase, EC 2.7.4.6
   ATP + IDP ⇌ ADP + ITP  (cytosol)
   Genes: GTNG_RS11140
   KEGG R00722

36. ADPribose ribophosphohydrolase, EC 3.6.1.-, 3.6.1.13, 3.6.1.21
   H2O + ADPribose → AMP + 2 H+ + ribose-5-phosphate  (cytosol)
   Genes: GTNG_RS11675
   KEGG R01054_C00117xC03736

37. 2'-Deoxyadenosine 5'-diphosphate:oxidized-thioredoxin 2'-oxidoreductase, EC 1.17.4.1
   ADP + trdrd → H2O + dADP + trdox  (cytosol)
   Genes: GTNG_RS04430 or GTNG_RS04425
   KEGG R02017

38. ATP:dAMP phosphotransferase, EC 2.7.4.11, 2.7.4.3
   ATP + H+ + dAMP ⇌ ADP + dADP  (cytosol)
   Genes: GTNG_RS00765
   KEGG R01547

39. ATP:dADP phosphotransferase, EC 2.7.4.6
   ATP + dADP ⇌ ADP + dATP  (cytosol)
   Genes: GTNG_RS11140
   KEGG R01137

40. ATP:sulfate adenylyltransferase, EC 2.7.7.4
   ATP + Sulfate ⇌ PPi + APS  (cytosol)
   Genes: GTNG_RS02195
   KEGG R00529

41. ATP:adenylylsulfate 3'-phosphotransferase, EC 2.7.1.25
   ATP + APS ⇌ ADP + 3-phosphoadenylylsulfate + H+  (cytosol)
   Genes: GTNG_RS02190
   KEGG R00509

42. ATP:GTP 3'-diphosphotransferase, EC 2.7.6.5
   ATP + GTP ⇌ AMP + 2 H+ + Guanosine 5'-triphosphate,3'-diphosphate  (cytosol)
   Genes: GTNG_RS12935 or GTNG_RS03965
   KEGG R00429

43. ATP diphosphate-lyase (cyclizing; 3',5'-cyclic-AMP-forming), EC 4.6.1.1
   ATP → PPi + H+ + cAMP  (cytosol)
   Genes: GTNG_RS03955 or GTNG_RS03955
   KEGG R00089

44. 2'-Deoxyguanosine 5'-diphosphate:oxidized-thioredoxin 2'-oxidoreductase, EC 1.17.4.1
   GDP + trdrd → H2O + dGDP + trdox  (cytosol)
   Genes: GTNG_RS04430 or GTNG_RS04425
   KEGG R02019